De Novo Triacylglycerol Biosynthesis TG(a-21:0/19:0/21:0) (SMP0038107, PW039011)

Organism: Homo sapiens
Category: Metabolic

Summary:
A triglyceride (TG, triacylglycerol, TAG, or triacylglyceride) is an ester derived from glycerol and three fatty acids. Triglycerides are the main constituents of body fat in humans and other animals, as well as vegetable fat. They are also present in the blood to enable the bidirectional transference of adipose fat and blood glucose from the liver, and are a major component of human skin oils. (Wikipedia) De novo biosynthesis of triglycerides is also known as the phosphatidic acid pathway, and it is mainly associated with the liver and adipose tissue. All membrane-localized enzymes are coloured dark green in the image. First, dihydroxyacetone phosphate (or glycerone phosphate) from glycolysis is used by the cytosolic enzyme glycerol-3-phosphate dehydrogenase [NAD(+)] to synthesize sn-glycerol 3-phosphate. Second, the mitochondrial outer membrane enzyme glycerol-3-phosphate acyltransferase esterifies an acyl-group to the sn-1 position of sn-glycerol 3-phosphate to form 1-acyl-sn-glycerol 3-phosphate (lysophosphatidic acid or LPA). The next three steps are localized to the endoplasmic reticulum membrane. The enzyme 1-acyl-sn-glycerol-3-phosphate acyltransferase converts LPA into phosphatidic acid (1,2-diacyl-sn-glycerol 3-phosphate) by esterifying an acyl-group to the sn-2 position of the glycerol backbone. Next, magnesium-dependent phosphatidate phosphatase catalyzes the conversion of phosphatidic acid into diacylglycerol. Last, the enzyme diacylglycerol O-acyltransferase synthesizes triacylglycerol from diacylglycerol and a fatty acyl-CoA.

Reactions:
1. NADH + Dihydroxyacetone phosphate + Hydrogen Ion => NAD + Glycerol 3-phosphate; catalyst: Glycerol-3-phosphate dehydrogenase [NAD(+)], cytoplasmic (GPD1)
2. Anteisoheneicosanoyl-CoA + Glycerol 3-phosphate => Coenzyme A + LPA(a-21:0/0:0); catalyst: Glycerol-3-phosphate acyltransferase 1, mitochondrial (GPAM)
3. Nonadecanoyl-CoA + LPA(a-21:0/0:0) => Coenzyme A + PA(a-21:0/19:0); catalyst: 1-acyl-sn-glycerol-3-phosphate acyltransferase alpha (AGPAT1)
4. Water + PA(a-21:0/19:0) => DG(a-21:0/19:0/0:0) + Phosphate; catalyst: Phosphatidate phosphatase LPIN1 (LPIN1)
5. Heneicosanoyl-CoA + DG(a-21:0/19:0/0:0) => Coenzyme A + TG(a-21:0/19:0/21:0); catalyst: Diacylglycerol O-acyltransferase 1 (DGAT1)

Linked pathways:
Glycolysis via Dihydroxyacetone phosphate

Proteins:
Glycerol-3-phosphate acyltransferase 1, mitochondrial (GPAM, Q9HCL2); Glycerol-3-phosphate dehydrogenase [NAD(+)], cytoplasmic (GPD1, P21695); 1-acyl-sn-glycerol-3-phosphate acyltransferase alpha (AGPAT1, Q99943); Diacylglycerol O-acyltransferase 1 (DGAT1, O75907); Phosphatidate phosphatase LPIN1 (LPIN1, Q14693)

Metabolites:
Anteisoheneicosanoyl-CoA; Coenzyme A; DG(a-21:0/19:0/0:0); Dihydroxyacetone phosphate; Glycerol 3-phosphate; Heneicosanoyl-CoA; Hydrogen Ion; LPA(a-21:0/0:0); NAD; NADH; Nonadecanoyl-CoA; PA(a-21:0/19:0); Phosphate; TG(a-21:0/19:0/21:0); Water

References:
PMID 18238778, PMID 21873652, PMID 16214399, PMID 8944226, PMID 24549054, PMID 7772607, PMID 14702039, PMID 17974005